Cardiolipin Biosynthesis CL(18:1(9Z)/16:1(9Z)/22:5(4Z,7Z,10Z,13Z,16Z)/16:1(9Z)) (SMP0079137, PW080153)

Organism: Bos taurus
Category: Metabolic

Summary:
Cardiolipin (CL) is an important component of the inner mitochondrial membrane where it constitutes about 20% of the total lipid composition. It is essential for the optimal function of numerous enzymes that are involved in mitochondrial energy metabolism. (Wikipedia) Cardiolipin biosynthesis occurs mainly in the mitochondria, but there also exists an alternative synthesis route for CDP-diacylglycerol that takes place in the endoplasmic reticulum. This second route may supplement this pathway. All membrane-localized enzymes are coloured dark green in the image. First, dihydroxyacetone phosphate (or glycerone phosphate) from glycolysis is used by the cytosolic enzyme glycerol-3-phosphate dehydrogenase [NAD(+)] to synthesize sn-glycerol 3-phosphate. Second, the mitochondrial outer membrane enzyme glycerol-3-phosphate acyltransferase esterifies an acyl-group to the sn-1 position of sn-glycerol 3-phosphate to form 1-acyl-sn-glycerol 3-phosphate (lysophosphatidic acid or LPA). Third, the enzyme 1-acyl-sn-glycerol-3-phosphate acyltransferase converts LPA into phosphatidic acid (PA or 1,2-diacyl-sn-glycerol 3-phosphate) by esterifying an acyl-group to the sn-2 position of the glycerol backbone. PA is then transferred to the inner mitochondrial membrane to continue cardiolipin synthesis. Fourth, magnesium-dependent phosphatidate cytidylyltransferase catalyzes the conversion of PA into CDP-diacylglycerol. Fifth, CDP-diacylglycerol--glycerol-3-phosphate 3-phosphatidyltransferase synthesizes phosphatidylglycerophosphate (PGP). Sixth, phosphatidylglycerophosphatase and protein-tyrosine phosphatase dephosphorylates PGP to form phosphatidylglycerol (PG). Last, cardiolipin synthase catalyzes the synthesis of cardiolipin by transferring a phosphatidyl group from a second CDP-diacylglycerol to PG. It requires a divalent metal cation cofactor.

Steps:
1. NADH + Dihydroxyacetone phosphate + Hydrogen Ion => NAD + Glycerol 3-phosphate; catalyst: Glycerol-3-phosphate dehydrogenase [NAD(+)], cytoplasmic (GPD1)
2. Oleoyl-CoA + Glycerol 3-phosphate => Coenzyme A + LPA(18:1(9Z)/0:0); catalyst: Dihydroxyacetone phosphate acyltransferase (GNPAT)
3. LPA(18:1(9Z)/0:0) + Palmitoleyl-CoA => Coenzyme A + PA(18:1(9Z)/16:1(9Z)); catalyst: 1-acyl-sn-glycerol-3-phosphate acyltransferase delta (AGPAT4)
4. Transport: PA(18:1(9Z)/16:1(9Z)) [Mitochondrial Outer Membrane] => PA(18:1(9Z)/16:1(9Z)) [Mitochondrial Inner Membrane]
5. PA(18:1(9Z)/16:1(9Z)) + Cytidine triphosphate => CDP-DG(18:1(9Z)/16:1(9Z)) + Pyrophosphate; catalyst: Phosphatidate cytidylyltransferase 2 (CDS2); EC 2.7.7.41
6. CDP-DG(18:1(9Z)/16:1(9Z)) + Glycerol 3-phosphate => Cytidine monophosphate + PGP(18:1(9Z)/16:1(9Z)); catalyst: CDP-diacylglycerol--glycerol-3-phosphate 3-phosphatidyltransferase, mitochondrial (PGS1); EC 2.7.8.5
7. PGP(18:1(9Z)/16:1(9Z)) + Water => PG(18:1(9Z)/16:1(9Z)) + Phosphate; catalyst: Protein tyrosine phosphatase, mitochondrial 1 (PTPMT1)
8. CDP-DG(22:5(4Z,7Z,10Z,13Z,16Z)/16:1(9Z)) + PG(18:1(9Z)/16:1(9Z)) => Cytidine monophosphate + CL(18:1(9Z)/16:1(9Z)/22:5(4Z,7Z,10Z,13Z,16Z)/16:1(9Z)); catalyst: CRLS1 protein (CRLS1)

Linked pathways:
Glycolysis via Dihydroxyacetone phosphate

Proteins:
Glycerol-3-phosphate dehydrogenase [NAD(+)], cytoplasmic (GPD1, Q5EA88); Phosphatidate cytidylyltransferase 2 (CDS2, A0JNC1); Dihydroxyacetone phosphate acyltransferase (GNPAT, A4IF87); CDP-diacylglycerol--glycerol-3-phosphate 3-phosphatidyltransferase, mitochondrial (PGS1, Q2KJ28); CRLS1 protein (CRLS1, A5PJS7); Protein tyrosine phosphatase, mitochondrial 1 (PTPMT1, Q2NKZ7); 1-acyl-sn-glycerol-3-phosphate acyltransferase delta (AGPAT4, Q5E9R2)

Metabolites:
CDP-DG(18:1(9Z)/16:1(9Z)); CDP-DG(22:5(4Z,7Z,10Z,13Z,16Z)/16:1(9Z)); CL(18:1(9Z)/16:1(9Z)/22:5(4Z,7Z,10Z,13Z,16Z)/16:1(9Z)); Coenzyme A; Cytidine monophosphate; Cytidine triphosphate; Dihydroxyacetone phosphate; Glycerol 3-phosphate; Hydrogen Ion; LPA(18:1(9Z)/0:0); NAD; NADH; Oleoyl-CoA; PA(18:1(9Z)/16:1(9Z)); PG(18:1(9Z)/16:1(9Z)); PGP(18:1(9Z)/16:1(9Z)); Palmitoleyl-CoA; Phosphate; Pyrophosphate; Water